Nucleotide interconversion in Streptococcus agalactiae CCUG 38383
Subsystem of AGORA2 Streptococcus agalactiae CCUG 38383, a genome-scale metabolic model of Streptococcus agalactiae CCUG 38383, version 2.01. It holds 61 reactions and 27 genes.

- 2,3-cyclic UMP(1-) + H2O => 3-UMP(2-) + H+ in the cytosol. 2,3-Cyclic UMP 3-nucleotidohydrolase (EC 3.1.4.16), encoded by SAG0066_02565. MetaNetX MNXR34.
- 2,3-Cyclic CMP + H2O => 3-cmp + H+ in the cytosol. 2,3-Cyclic CMP 3-nucleotidohydrolase (EC 3.1.4.16), encoded by SAG0066_02565. MetaNetX MNXR35.
- 2,3-Cyclic AMP + H2O => 3-AMP(2-) + H+ in the cytosol. 2,3-Cyclic AMP 3-nucleotidohydrolase (EC 3.1.4.16), encoded by SAG0066_02565. MetaNetX MNXR36.
- 2,3-Cyclic GMP + H2O => 3-GMP + H+ in the cytosol. 2,3-Cyclic GMP 3-nucleotidohydrolase (EC 3.1.4.16), encoded by SAG0066_02565. MetaNetX MNXR37.
- AMP + ATP <=> 2 ADP in the cytosol. Adenylate Kinase (EC 2.7.4.3), encoded by 1154815.3.235_17.peg. Rhea 12976; KEGG R00127; MetaNetX MNXR95450.
- AMP + triphosphate(5-) <=> ADP + Diphosphate in the cytosol. adenylate kinase (Inorganic triphosphate) (EC 2.7.4.3), encoded by SAG0066_08755. MetaNetX MNXR480.
- AMP + GTP <=> ADP + GDP in the cytosol. Adentylate Kinase (GTP) (EC 2.7.4.10, 2.7.4.4), encoded by 1154815.3.235_17.peg. MetaNetX MNXR95452.
- ATP => 3,5-cyclic AMP(1-) + Diphosphate in the cytosol. Adenylate Cyclase (EC 4.6.1.1), encoded by SAG0066_03640 or SAG0066_03640. Rhea 15392; KEGG R00089; MetaNetX MNXR95444.
- ADPribose + H2O => AMP + 2 H+ + alpha-D-Ribose 5-phosphate in the cytosol. ADPribose Diphosphatase (EC 3.6.1.13), encoded by SAG0066_06045. MetaNetX MNXR95480.
- H2O + adenosine 3,5-bismonophosphate(4-) => AMP + phosphate in the cytosol. 3, 5-Bisphosphate Nucleotidase (EC 3.1.3.7, 3.1.3.97), no gene assigned. Rhea 10043; KEGG R00188; MetaNetX MNXR96321.
- ATP + CMP <=> ADP + CDP in the cytosol. Cytidylate Kinase (CMP) (EC 2.7.4.14, 2.7.4.25), encoded by SAG0066_07610. Rhea 11603; KEGG R00512; MetaNetX MNXR97047.
- AMP + CTP <=> ADP + CDP in the cytosol. adenylate kinase (CTP), encoded by 1154815.3.235_17.peg.
- ATP + CDP <=> ADP + CTP in the cytosol. Nucleoside-Diphosphate Kinase (ATP:CDP) (EC 2.7.4.6), encoded by SAG0066_01430. Rhea 25240; KEGG R00570; MetaNetX MNXR101936.
- CTP + Reduced thioredoxin => dCTP + H2O + Oxidized thioredoxin in the cytosol. ribonucleoside-triphosphate reductase (CTP) (EC 1.17.4.2), encoded by SAG0066_08450. KEGG R02022; MetaNetX MNXR104076.
- AMP + dCTP <=> ADP + dCDP in the cytosol. adenylate kinase (dCTP), encoded by 1154815.3.235_17.peg.
- ATP + dCMP <=> ADP + dCDP in the cytosol. Cytidylate Kinase (dCMP) (EC 2.7.4.13, 2.7.4.14, 2.7.4.25), encoded by SAG0066_07610. Rhea 25097; KEGG R01665; MetaNetX MNXR97053.
- ATP + dCDP <=> ADP + dCTP in the cytosol. Nucleoside-Diphosphate Kinase (ATP:dCDP) (EC 2.7.4.6), encoded by SAG0066_01430. Rhea 27681; KEGG R02326; MetaNetX MNXR101939.
- CDP + Reduced thioredoxin => dCDP + H2O + Oxidized thioredoxin in the cytosol. Ribonucleoside-Diphosphate Reductase (CDP) (EC 1.17.4.1), encoded by (SAG0066_00080 or SAG0066_02570) and SAG0066_00075 and (SAG0066_00085 or SAG0066_01190). KEGG R02024; MetaNetX MNXR104064.
- ATP + Deoxyuridine => ADP + dUMP + H+ in the cytosol. Deoxyuridine Kinase (ATP:Deoxyuridine) (EC 2.7.1.145, 2.7.1.21), encoded by SAG0066_03725. Rhea 28209; KEGG R02099; MetaNetX MNXR97817.
- dUMP + 5,10-Methylenetetrahydrofolate => 7,8-Dihydrofolate + dTMP in the cytosol. Thymidylate Synthase (EC 2.1.1.45), encoded by 1154815.3.1348_20.peg. KEGG R02101; MetaNetX MNXR104889.
- ATP + dTMP => ADP + dTDP in the cytosol. DTMP Kinase (EC 2.7.4.12, 2.7.4.13, 2.7.4.9), encoded by SAG0066_05890. Rhea 13520; KEGG R02094; MetaNetX MNXR97804.
- AMP + dTTP <=> ADP + dTDP in the cytosol. adenylate kinase (dTTP), encoded by 1154815.3.235_17.peg.
- ATP + dTDP <=> ADP + dTTP in the cytosol. Nucleoside-Diphosphate Kinase (ATP:dTDP) (EC 2.7.4.6), encoded by SAG0066_01430. Rhea 27685; KEGG R02093; MetaNetX MNXR101937.
- Deoxyuridine + phosphate <=> 2-Deoxy-D-ribose 1-phosphate + uracil in the cytosol. Deoxyuridine Phosphorylase (EC 2.4.2.1, 2.4.2.2, 2.4.2.3, 2.4.2.4), encoded by SAG0066_04635 or SAG0066_04645. Rhea 22827; KEGG R02484; MetaNetX MNXR97818.
- ATP + GDP <=> ADP + GTP in the cytosol. Nucleoside-Diphosphate Kinase (ATP:GDP) (EC 2.7.4.6), encoded by SAG0066_01430. Rhea 27689; KEGG R00330; MetaNetX MNXR96119.
- ATP + UDP <=> ADP + UTP in the cytosol. Nucleoside-Diphosphate Kinase (ATP:UDP) (EC 2.7.4.6), encoded by 1154815.3.2077_16.peg. Rhea 25101; KEGG R00156; MetaNetX MNXR101935.
- ATP + Ammonium + UTP => ADP + CTP + 2 H+ + phosphate in the cytosol. CTP Synthase (NH3) (EC 6.3.4.2), encoded by SAG0066_07855. Rhea 16600; KEGG R00571; MetaNetX MNXR96944.
- Reduced thioredoxin + UTP => dUTP + H2O + Oxidized thioredoxin in the cytosol. ribonucleoside-triphosphate reductase (UTP) (EC 1.17.4.2), encoded by SAG0066_08450. KEGG R02023; MetaNetX MNXR104079.
- AMP + dUTP <=> ADP + dUDP in the cytosol. adenylate kinase (dUTP), encoded by 1154815.3.235_17.peg.
- ATP + dUDP <=> ADP + dUTP in the cytosol. Nucleoside-Diphosphate Kinase (ATP:dUDP) (EC 2.7.4.6), encoded by SAG0066_01430. Rhea 28585; KEGG R02331; MetaNetX MNXR101938.
- AMP + UTP <=> ADP + UDP in the cytosol. Uridine triphosphate:AMP phosphotransferase (EC 2.7.4.10), encoded by 1154815.3.235_17.peg. MetaNetX MNXR73615.
- AMP + H2O => Adenosine + phosphate in the cytosol. 5-Nucleotidase (AMP) (EC 3.1.3.5), encoded by SAG0066_03285. Rhea 29378; KEGG R00183; MetaNetX MNXR102037.
- Adenosine + phosphate <=> Adenine + alpha-D-Ribose 1-phosphate in the cytosol. Purine-Nucleoside Phosphorylase (Adenosine) (EC 2.4.2.1), encoded by SAG0066_04645 or SAG0066_04635. Rhea 27645; KEGG R01561; MetaNetX MNXR103343.
- phosphate + xanthosine <=> alpha-D-Ribose 1-phosphate + Xanthine in the cytosol. Purine-Nucleoside Phosphorylase (Xanthosine) (EC 2.4.2.-, 2.4.2.1), encoded by SAG0066_04635 or SAG0066_04645. Rhea 27641; KEGG R02297; MetaNetX MNXR103349.
- ADP + Reduced thioredoxin => dADP + H2O + Oxidized thioredoxin in the cytosol. Ribonucleoside-Diphosphate Reductase (ADP) (EC 1.17.4.1), encoded by SAG0066_00075 and (SAG0066_00085 or SAG0066_01190) and (SAG0066_02570 or SAG0066_00080). KEGG R02017; MetaNetX MNXR104060.
- AMP + dATP <=> ADP + dADP in the cytosol. adenylate kinase (dATP), encoded by 1154815.3.235_17.peg.
- dATP + GMP <=> dADP + GDP in the cytosol. guanylate kinase (GMPdATP) (EC 2.7.4.8), encoded by SAG0066_09250. MetaNetX MNXR69139.
- ATP + dADP <=> ADP + dATP in the cytosol. Nucleoside-Diphosphate Kinase (ATP:dADP) (EC 2.7.4.6), encoded by SAG0066_01430. Rhea 27677; KEGG R01137; MetaNetX MNXR101940.
- ATP + dAMP(2-) <=> ADP + dADP in the cytosol. ATP:AMP Phosphotransferase Ec:2.7.4.11, encoded by SAG0066_08755. MetaNetX MNXR68634.
- GDP + Reduced thioredoxin => dGDP + H2O + Oxidized thioredoxin in the cytosol. Ribonucleoside-Diphosphate Reductase (GDP) (EC 1.17.4.1), encoded by (SAG0066_00085 or SAG0066_01190) and SAG0066_00075 and (SAG0066_02570 or SAG0066_00080). KEGG R02019; MetaNetX MNXR104062.
- AMP + dGTP <=> ADP + dGDP in the cytosol. adenylate kinase (dGTP), encoded by 1154815.3.235_17.peg.
- ATP + dGMP <=> ADP + dGDP in the cytosol. Deoxyguanylate Kinase (dGMP:ATP) (EC 2.7.4.12, 2.7.4.13, 2.7.4.8), encoded by SAG0066_09250. Rhea 12700; KEGG R02090; MetaNetX MNXR97320.
- ATP + dGDP <=> ADP + dGTP in the cytosol. Nucleoside-Diphosphate Kinase (ATP:dGDP) (EC 2.7.4.6), encoded by SAG0066_01430. Rhea 27693; KEGG R01857; MetaNetX MNXR96118.
- Reduced thioredoxin + UDP => dUDP + H2O + Oxidized thioredoxin in the cytosol. Ribonucleoside-Diphosphate Reductase (UDP) (EC 1.17.4.1), encoded by (SAG0066_01190 or SAG0066_00085) and SAG0066_00075 and (SAG0066_02570 or SAG0066_00080). KEGG R02018; MetaNetX MNXR104066.
- ATP + Reduced thioredoxin => dATP + H2O + Oxidized thioredoxin in the cytosol. ribonucleoside-triphosphate reductase (ATP) (EC 1.17.4.2), encoded by SAG0066_08450. KEGG R02014; MetaNetX MNXR104070.
- GTP + Reduced thioredoxin => dGTP + H2O + Oxidized thioredoxin in the cytosol. ribonucleoside-triphosphate reductase (GTP) (EC 1.17.4.2), encoded by SAG0066_08450. KEGG R02020; MetaNetX MNXR104073.
- ATP + Thymidine => ADP + dTMP + H+ in the cytosol. Thymidine Kinase (ATP:Thymidine) (EC 2.7.1.145, 2.7.1.21), encoded by SAG0066_03725. KEGG R01567; MetaNetX MNXR104885.
- ATP + UMP <=> ADP + UDP in the cytosol. UMP Kinase (EC 2.7.4.14, 2.7.4.22, 2.7.4.4), no gene assigned. KEGG R00158; MetaNetX MNXR105118.
- L-aspartate + GTP + IMP => N6-(1,2-Dicarboxyethyl)-AMP + GDP + 2 H+ + phosphate in the cytosol. Adenylosuccinate Synthase (EC 6.3.4.4), encoded by 1154815.3.658.peg. Rhea 15756; KEGG R01135; MetaNetX MNXR95495.
- Cytidine + ITP(3-) => CMP + H+ + IDP(3-) in the cytosol. ITPcytidine 5-phosphotransferase (EC 2.7.4.14), encoded by SAG0066_07610. MetaNetX MNXR73711.
- ATP + IDP(3-) <=> ADP + ITP(3-) in the cytosol. Nucleoside-Diphosphate Kinase (ATP:IDP) (EC 2.7.4.6), encoded by SAG0066_01430. Rhea 30350; KEGG R00722; MetaNetX MNXR101941.
- ATP + 2-deoxyadenosine => ADP + dAMP(2-) + H+ in the cytosol. Deoxyadenosine Kinase (EC 2.7.1.145, 2.7.1.74, 2.7.1.76), encoded by SAG0066_06585 and SAG0066_06585. Rhea 23455; KEGG R02089; MetaNetX MNXR97079.
- dAMP(2-) + H2O => 2-deoxyadenosine + phosphate in the cytosol. 5-Nucleotidase (dAMP) (EC 3.1.3.5, 3.1.3.89), encoded by SAG0066_03285. Rhea 29374; KEGG R02088; MetaNetX MNXR102036.
- ATP + GMP <=> ADP + GDP in the cytosol. Guanylate Kinase (GMP:ATP) (EC 2.7.4.8), encoded by SAG0066_09250. Rhea 20783; KEGG R00332; MetaNetX MNXR100144.
- GMP + 2 H+ + NADPH => IMP + NADP+ + Ammonium in the cytosol. GMP Reductase (EC 1.7.1.7), encoded by 1154815.3.1191.peg. Rhea 17188; KEGG R01134; MetaNetX MNXR100382.
- H2O + IMP + NAD+ => H+ + NADH + Xanthosine 5-phosphate in the cytosol. IMP Dehydrogenase (EC 1.1.1.205), encoded by 1154815.3.1311_19.peg. Rhea 11711; KEGG R01130; MetaNetX MNXR100830.
- ATP + L-glutamine + H2O + Xanthosine 5-phosphate => AMP + L-glutamate + GMP + 2 H+ + Diphosphate in the cytosol. GMP Synthase (EC 6.3.5.2), encoded by 1154815.3.330_17.peg. Rhea 11683; KEGG R01231; MetaNetX MNXR100384.
- GMP + H2O => Guanosine + phosphate in the cytosol. 5-Nucleotidase (GMP) (EC 3.1.3.5), encoded by SAG0066_03285. Rhea 27717; KEGG R01227; MetaNetX MNXR100381.
- H2O + Xanthosine 5-phosphate => phosphate + xanthosine in the cytosol. 5-Nucleotidase (XMP) (EC 3.1.3.5), encoded by SAG0066_03285. Rhea 28533; KEGG R02719; MetaNetX MNXR102029.
- dGMP + H2O => Deoxyguanosine + phosphate in the cytosol. 5-Nucleotidase (dGMP) (EC 3.1.3.5, 3.1.3.89), encoded by SAG0066_03285. Rhea 29382; KEGG R01968; MetaNetX MNXR102038.
- ATP + Deoxyguanosine => ADP + dGMP + H+ in the cytosol. ATP:Deoxyguanosine 5-Phosphotransferase (EC 2.7.1.113), encoded by SAG0066_06585 and SAG0066_06585. MetaNetX MNXR1527.

Genes: SAG0066_02565, 1154815.3.235_17.peg, SAG0066_08755, SAG0066_03640, SAG0066_06045, 1154815.3.658.peg, SAG0066_07855, SAG0066_07610, SAG0066_06585, SAG0066_09250, SAG0066_05890, SAG0066_03725, SAG0066_04635, SAG0066_04645, 1154815.3.1191.peg, 1154815.3.330_17.peg, 1154815.3.1311_19.peg, SAG0066_01430, 1154815.3.2077_16.peg, SAG0066_03285, SAG0066_00075, SAG0066_00085, SAG0066_01190, SAG0066_02570, SAG0066_00080, SAG0066_08450, 1154815.3.1348_20.peg